Starch and sucrose metabolism in Lacticaseibacillus rhamnosus
Subsystem of Lactobacillus rhamnosus PEL6 (Tjmoutinho/Lactobacillus), a genome-scale metabolic model of Lacticaseibacillus rhamnosus. It holds 12 reactions and 12 genes.
The model file names no subsystems; reactions are grouped by the subsystem or pathway that their identifiers have in BiGG, VMH, KEGG or MetaCyc, so a group may be only a fragment of its pathway.

1. ATP:alpha-D-glucose-1-phosphate adenylyltransferase, EC 2.7.7.27
   ATP + Glucose-1-phosphate <=> PPi + ADPglucose  (cytosol)
   Genes: 1457396_._3_._peg_._2563 and 1457396_._3_._peg_._2564

2. alpha,alpha-Trehalose:orthophosphate beta-D-glucosyltransferase, EC 2.4.1.64
   Phosphate + TRHL <=> D-Glucose + beta-D-Glucose 1-phosphate  (cytosol)
   Genes: 1457396_._3_._peg_._1134

3. Maltose:phosphate 1-beta-D-glucosyltransferase, EC 2.4.1.8
   Phosphate + Maltose <=> D-Glucose + beta-D-Glucose 1-phosphate  (cytosol)
   Genes: 1457396_._3_._peg_._1134

4. alpha,alpha-Trehalose-6-phosphate phosphoglucohydrolase, EC 3.2.1.122, 3.2.1.93
   H2O + Trehalose 6-phosphate <=> D-Glucose + D-glucose-6-phosphate  (cytosol)
   Genes: 1457396_._3_._peg_._899

5. Maltodextrin glucosidase (maltotriose), EC 2.4.1.8, 3.2.1.20
   H2O + Amylotriose <=> D-Glucose + Maltose  (cytosol)
   Genes: 1457396_._3_._peg_._2641

6. alpha,alpha-Trehalose glucohydrolase, EC 3.2.1.28
   H2O + TRHL <=> 2 D-Glucose  (cytosol)
   Genes: 1457396_._3_._peg_._1002

7. maltose glucohydrolase, EC 3.2.1.20
   H2O + Maltose => 2 D-Glucose  (cytosol)
   Genes: 1457396_._3_._peg_._2641 or (1457396_._3_._peg_._609 or 1457396_._3_._peg_._959)

8. beta-D-Glucose 1-phosphate 1,6-phosphomutase, EC 5.4.2.6
   beta-D-Glucose 1-phosphate <=> beta-D-Glucose 6-phosphate  (cytosol)
   Genes: 1457396_._3_._peg_._1135 or 1457396_._3_._peg_._1135

9. cellobiose glucohydrolase, EC 3.2.1.21
   H2O + CELB => 2 beta-D-Glucose  (cytosol)
   Genes: 1457396_._3_._peg_._813

10. 3-phospho-D-glyceroyl-phosphate:alpha-D-glucose-1-phosphate 6-phosphotransferase, EC 2.7.1.106
   H+ + Glucose-1-phosphate + 1,3-Bisphospho-D-glycerate <=> 3-Phosphoglycerate + alpha-D-glucose-1,6-biphosphate  (cytosol)
   Genes: 1457396_._3_._peg_._72

11. Maltose-6'-phosphate 6-phosphoglucohydrolase, EC 3.2.1.122
   H2O + maltose-6-phosphate => D-Glucose + D-glucose-6-phosphate  (cytosol)
   Genes: 1457396_._3_._peg_._2197

12. cellobiose glucohydrolase, EC 3.2.1.21, 3.2.1.74
   H2O + CELB => 2 D-Glucose  (cytosol)
   Genes: 1457396_._3_._peg_._813